Nitrogen cycle - Buchananella felis
KEGG pathway bfy01310
Organism: Buchananella felis (Prokaryotes > Bacteria > Actinomycetota > Buchananella)
The steps and any description are KEGG's general ones. This genome's genes are matched to them by orthology.
Only part of this genome's gene assignments is listed here.
Class: Pathway map

Reactions
* Nitrate => Nitrite. Nitrite + Acceptor + H2O <=> Nitrate + Reduced acceptor (R00798, EC 1.7.99.-). Catalysed by nitrate reductase / nitrite oxidoreductase, beta subunit: narH (ABYF36_04620); nitrate reductase gamma subunit: narI (ABYF36_04630).
* Nitrate => Nitrite. Nitrate + Hydroquinone <=> Nitrite + Quinone + H2O (R09497, EC 1.7.5.1). Catalysed by nitrate reductase / nitrite oxidoreductase, beta subunit: narH; nitrate reductase gamma subunit: narI.
